Path2Models BMID000000140219: Pentose and glucuronate interconversions
Organism: Klebsiella pneumoniae subsp. pneumoniae NTUH-K2044
27 reactions and 30 genes.
The model assigns no subsystems; reactions are grouped by the KEGG pathway of their KEGG reaction, so a group may be only a fragment of its pathway. Arrows are two-way because the pipeline did not curate directions.

1. D-Ribulose-5-phosphate 3-epimerase, EC 5.1.3.1
   D-xylulose 5-phosphate(2-) <-> D-ribulose 5-phosphate(2-)  (intracellular)
   Genes: KP1_5087

2. ATP:D-ribulose 5-phosphotransferase, EC 2.7.1.16, 2.7.1.47
   H(+) + D-ribulose 5-phosphate(2-) + ADP <-> ATP + D-Ribulose  (intracellular)
   Genes: KP1_0875

3. Ribitol:NAD+ 2-oxidoreductase, EC 1.1.1.56
   H(+) + NADH(2-) + D-Ribulose <-> D-ribitol + NAD(+)  (intracellular)
   Genes: KP1_3763

4. D-arabinitol:NAD 4-oxidoreductase, EC 1.1.1.11
   H(+) + NADH(2-) + D-Xylulose <-> D-arabinitol + NAD(+)  (intracellular)
   Genes: KP1_3760

5. UDP-glucose:NAD+ 6-oxidoreductase, EC 1.1.1.22
   H2O + UDP-D-glucose(2-) + 2 NAD(+) <-> 3 H(+) + 2 NADH(2-) + UDP-alpha-D-glucuronate(3-)  (intracellular)
   Genes: KP1_3701

6. D-Mannonate:NAD+ 5-oxidoreductase, EC 1.1.1.57
   H(+) + NADH(2-) + D-fructuronate <-> D-mannonate + NAD(+)  (intracellular)
   Genes: KP1_2610 or KP1_3834

7. D-mannonate hydro-lyase, EC 4.2.1.8
   H2O + 2-dehydro-3-deoxy-D-gluconate <-> D-mannonate  (intracellular)
   Genes: KP1_3833 or KP1_4932

8. D-Altronate:NAD+ 3-oxidoreductase, EC 1.1.1.57, 1.1.1.58
   H(+) + NADH(2-) + D-Tagaturonate <-> D-altronate + NAD(+)  (intracellular)
   Genes: KP1_2680

9. D-altronate hydro-lyase (2-dehydro-3-deoxy-D-gluconate-forming), EC 4.2.1.7
   H2O + 2-dehydro-3-deoxy-D-gluconate <-> D-altronate  (intracellular)
   Genes: KP1_4817

10. 2-Dehydro-3-deoxy-D-gluconate:NAD+ 5-oxidoreductase, EC 1.1.1.125, 1.1.1.127
   H(+) + NADH(2-) + 3-deoxy-D-glycero-hexo-2,5-diulosonate <-> 2-dehydro-3-deoxy-D-gluconate + NAD(+)  (intracellular)
   Genes: KP1_2274 or KP1_4541

11. ATP:3-dehydro-L-gulonate 6-phosphotransferase, EC 2.7.1.53
   H(+) + 3-dehydro-L-gulonate 6-phosphate + ADP <-> ATP + 3-dehydro-L-gulonate  (intracellular)
   Genes: KP1_1111

12. L-Arabinose aldose-ketose-isomerase, EC 5.3.1.4
   L-arabinopyranose <-> L-Ribulose  (intracellular)
   Genes: KP1_0874

13. ATP:L-ribulose 5-phosphotransferase, EC 2.7.1.16
   H(+) + ADP + L-ribulose 5-phosphate(2-) <-> L-Ribulose + ATP  (intracellular)
   Genes: KP1_0875

14. L-ribulose-5-phosphate 4-epimerase, EC 5.1.3.4
   D-xylulose 5-phosphate(2-) <-> L-ribulose 5-phosphate(2-)  (intracellular)
   Genes: KP1_0873 or KP1_0465

15. L-ribulose-5-phosphate 3-epimerase, EC 5.-.-.-, 5.1.3.1, 5.1.3.22
   L-xylulose 5-phosphate(2-) <-> L-ribulose 5-phosphate(2-)  (intracellular)
   Genes: KP1_0464

16. ATP:D-xylulose 5-phosphotransferase, EC 2.7.1.17
   H(+) + D-xylulose 5-phosphate(2-) + ADP <-> ATP + D-Xylulose  (intracellular)
   Genes: KP1_3759 or KP1_5275

17. D-xylose aldose-ketose-isomerase, EC 5.3.1.5
   D-xylose <-> D-Xylulose  (intracellular)
   Genes: KP1_5276

18. UTP:alpha-D-glucose-1-phosphate uridylyltransferase, EC 2.7.7.9
   H(+) + diphosphate(3-) + UDP-D-glucose(2-) <-> H(+) + UTP (3-) + alpha-D-glucose 1-phosphate(2-)  (intracellular)
   Genes: KP1_3315 or KP1_3726

19. D-glucuronate aldose-ketose-isomerase, EC 5.3.1.12
   D-glucopyranuronate <-> D-fructuronate  (intracellular)
   Genes: KP1_4818

20. D-Galacturonate aldose-ketose-isomerase, EC 5.3.1.12
   D-Tagaturonate <-> alpha-D-galacturonate  (intracellular)
   Genes: KP1_4818

21. Pectin pectylhydrolase, EC 3.1.1.11
   H2O + a pectin <-> methanol + Pectate  (intracellular)
   Genes: KP1_1741

22. 4-(4-deoxy-alpha-D-galact-4-enuronosyl)-D-galacturonate lyase, EC 4.2.2.6
   2 5-dehydro-4-deoxy-D-glucuronate <-> 4-(4-deoxy-alpha-D-gluc-4-enuronosyl)-D-galacturonate  (intracellular)
   Genes: KP1_4543

23. L-xylulose 1-phosphate glycolaldehyde-lyase (glycerone-phosphate-forming), EC 4.1.2.19
   H(+) + glycolaldehyde + glycerone phosphate <-> L-Xylulose 1-phosphate  (intracellular)
   Genes: KP1_0070

24. ATP:L-xylulose 1-phosphotransferase, EC 2.7.1.5
   ATP + L-Xylulose <-> ADP + L-Xylulose 1-phosphate  (intracellular)
   Genes: KP1_0072

25. 2,5-dioxopentanoate:NADP+ 5-oxidoreductase, EC 1.2.1.-, 1.2.1.26, 1.2.1.3
   H2O + NADP(+) + 2,5-dioxopentanoate <-> 2 H(+) + 2-oxoglutarate + NADPH  (intracellular)
   Genes: KP1_4252

26. 3-dehydro-L-gulonate-6-phosphate carboxy-lyase, EC 4.1.1.85
   H(+) + 3-dehydro-L-gulonate 6-phosphate <-> L-xylulose 5-phosphate(2-) + CO(2)  (intracellular)
   Genes: KP1_0463

27. ATP:L-xylulose 5-phosphotransferase, EC 2.7.1.53
   H(+) + L-xylulose 5-phosphate(2-) + ADP <-> ATP + L-Xylulose  (intracellular)
   Genes: KP1_1111